Fructose and mannose metabolism in Streptococcus oralis SK304
Subsystem of AGORA2 Streptococcus oralis SK304, a genome-scale metabolic model of Streptococcus oralis SK304, version 2.01. It holds 11 reactions and 18 genes.

reaction | equation | compartment | EC | gene rule | PMID
Fructose-2, 6-Bisphosphate 2-Phosphatase | beta-D-fructofuranose 2,6-bisphosphate(4-) + H2O → D-Fructose 6-phosphate + phosphate | cytosol | 3.1.3.46 | HMPREF1125_RS11075 | -
Mannose-6-Phosphate Isomerase | D-Mannose 6-phosphate ⇌ D-Fructose 6-phosphate | cytosol | 5.3.1.8 | WP_001294292.1 or HMPREF1125_RS03520 | -
Fucokinase | ATP + L-fucose → ADP + L-Fucose 1-phosphate + H+ | cytosol | 2.7.1.52 | WP_000640802.1 or HMPREF1125_RS07310 | -
Hexokinase (D-Mannose:ATP) | ATP + D-Mannose → ADP + H+ + D-Mannose 6-phosphate | cytosol | 2.7.1.1, 2.7.1.7 | - | -
Alpha-galactosidase (EC 3.2.1.22) | H2O + mannotriose (beta-1,4) ⇌ D-Galactose + Melibiose | cytosol | 3.2.1.22 | WP_000512827.1 or HMPREF1125_RS03205 | -
salicylaldehyde:NAD+ oxidoreductase | H2O + NAD+ + Salicylaldehyde ⇌ 2 H+ + NADH + Salicylic acid, o-Hydroxybenzoic acid | cytosol | - | WP_000542486.1 or HMPREF1125_RS09400 | -
xylose isomerase | D-glucose ⇌ D-Fructose | cytosol | 5.3.1.5 | HMPREF1125_RS05195 or WP_000018247.1 | -
Hexokinase (D-Fructose:ATP) | ATP + D-Fructose → ADP + D-Fructose 6-phosphate + H+ | cytosol | 2.7.1.1, 2.7.1.4 | HMPREF1125_RS04205 or WP_000164282.1 | -
Ketohexokinase | ATP + D-Fructose → ADP + D-Fructose 1-phosphate + H+ | cytosol | 2.7.1.3 | HMPREF1125_RS08305 | -
D-Fructose 1-Phosphate D-Glyceraldehyde-3-Phosphate-Lyase | D-Fructose 1-phosphate ⇌ Dihydroxyacetone phosphate + D-Glyceraldehyde | cytosol | 4.1.2.13 | HMPREF1125_RS03700 | -
Triokinase | ATP + D-Glyceraldehyde → ADP + Glyceraldehyde 3-phosphate + H+ | cytosol | 2.7.1.28 | HMPREF1125_RS06185 or HMPREF1125_RS08965 or WP_000706398.1 | -